AGORA2 Escherichia coli P0299483 1: Transport, periplasmatic (part 4 of 6)
Organism: Escherichia coli P0299483 1
1145 reactions.

571. Glycyl-L-asparagine transport via ABC system, periplasmatic (GLYASNabcpp)
   ATP [cytosol] + Glycyl-L-asparagine [periplasm] + H2O [cytosol] -> ADP [cytosol] + Glycyl-L-asparagine [cytosol] + H+ [cytosol] + phosphate [cytosol]

572. Glycyl-L-aspartate diffusion extracellular to periplasm (GLYASPtex)
   Glycyl-L-aspartate [extracellular space] <-> Glycyl-L-aspartate [periplasm]

573. Glycyl-L-aspartate transport via ABC system, periplasmatic (GLYASPabcpp)
   ATP [cytosol] + Glycyl-L-aspartate [periplasm] + H2O [cytosol] -> ADP [cytosol] + Glycyl-L-aspartate [cytosol] + H+ [cytosol] + phosphate [cytosol]

574. glycine betaine diffusion extracellular to periplasm (GLYBtex)
   glycine betaine [extracellular space] <-> glycine betaine [periplasm]

575. Glycine betaine transport via ABC system, periplasmatic (GLYBabcpp)
   ATP [cytosol] + glycine betaine [periplasm] + H2O [cytosol] -> ADP [cytosol] + glycine betaine [cytosol] + H+ [cytosol] + phosphate [cytosol]

576. Glycine betaine transport via proton symport, reversible, periplasmatic (GLYBt2rpp)
   glycine betaine [periplasm] + H+ [periplasm] <-> glycine betaine [cytosol] + H+ [cytosol]

577. Glycerol 3-phosphate diffusion extracellular to periplasm (GLYC3Ptex)
   Glycerol 3-phosphate [extracellular space] <-> Glycerol 3-phosphate [periplasm]

578. sn-Glycerol 3-phosphate transport via ABC system, periplasmatic (GLYC3Pabcpp), EC 3.6.3.20
   ATP [cytosol] + Glycerol 3-phosphate [periplasm] + H2O [cytosol] -> ADP [cytosol] + Glycerol 3-phosphate [cytosol] + H+ [cytosol] + phosphate [cytosol]

579. glycerol-3-phosphate transport in via proton symport irreversible, periplasmatic (GLYC3Ptipp)
   Glycerol 3-phosphate [periplasm] + H+ [periplasm] -> Glycerol 3-phosphate [cytosol] + H+ [cytosol]

580. glycolate diffusion extracellular to periplasm (GLYCLTtex)
   glycolate [extracellular space] <-> glycolate [periplasm]

581. glycolate transport via proton symport, reversible, periplasmatic (GLYCLTt2rpp)
   glycolate [periplasm] + H+ [periplasm] <-> glycolate [cytosol] + H+ [cytosol]

582. Gly-Cys diffusion extracellular to periplasm (GLYCYStex)
   Gly-Cys [extracellular space] <-> Gly-Cys [periplasm]

583. Gly-Cys ABC transporter, periplasmatic (GLYCYSabcpp)
   ATP [cytosol] + Gly-Cys [periplasm] + H2O [cytosol] -> ADP [cytosol] + Gly-Cys [cytosol] + H+ [cytosol] + phosphate [cytosol]

584. Glycerol diffusion extracellular to periplasm (GLYCtex)
   Glycerol [extracellular space] <-> Glycerol [periplasm]

585. Glycerol Transport via Channel, periplasmatic (GLYCtpp)
   Glycerol [cytosol] <-> Glycerol [periplasm]

586. Glycyl-L-glutamine diffusion extracellular to periplasm (GLYGLNtex)
   Glycyl-L-glutamine [extracellular space] <-> Glycyl-L-glutamine [periplasm]

587. Glycyl-L-glutamine transport via ABC system, periplasmatic (GLYGLNabcpp)
   ATP [cytosol] + Glycyl-L-glutamine [periplasm] + H2O [cytosol] -> ADP [cytosol] + Glycyl-L-glutamine [cytosol] + H+ [cytosol] + phosphate [cytosol]

588. Glycyl-L-glutamate diffusion extracellular to periplasm (GLYGLUtex)
   Glycyl-L-glutamate [extracellular space] <-> Glycyl-L-glutamate [periplasm]

589. Glycyl-L-glutamate transport via ABC system, periplasmatic (GLYGLUabcpp)
   ATP [cytosol] + Glycyl-L-glutamate [periplasm] + H2O [cytosol] -> ADP [cytosol] + Glycyl-L-glutamate [cytosol] + H+ [cytosol] + phosphate [cytosol]

590. Glycylleucine diffusion extracellular to periplasm (GLYLEUtex)
   Glycylleucine [extracellular space] <-> Glycylleucine [periplasm]

591. Transport of Glycylleucine by the Apical Pept1 Amino Acid Transporters, periplasmatic (GLYLEUPEPT1tcpp)
   Glycylleucine [periplasm] + H+ [periplasm] -> Glycylleucine [cytosol] + H+ [cytosol]

592. Glycyl-L-methionine diffusion extracellular to periplasm (GLYMETtex)
   Glycyl-L-methionine [extracellular space] <-> Glycyl-L-methionine [periplasm]

593. Glycyl-L-methionine transport via ABC system, periplasmatic (GLYMETabcpp)
   ATP [cytosol] + Glycyl-L-methionine [periplasm] + H2O [cytosol] -> ADP [cytosol] + Glycyl-L-methionine [cytosol] + H+ [cytosol] + phosphate [cytosol]

594. Glycylphenylalanine diffusion extracellular to periplasm (GLYPHEtex)
   Glycylphenylalanine [extracellular space] <-> Glycylphenylalanine [periplasm]

595. Glycyl-L-phenylalanine transport via ABC system, periplasmatic (GLYPHEabcpp)
   ATP [cytosol] + Glycylphenylalanine [periplasm] + H2O [cytosol] -> ADP [cytosol] + Glycylphenylalanine [cytosol] + H+ [cytosol] + phosphate [cytosol]

596. Glycylproline diffusion extracellular to periplasm (GLYPROtex)
   Glycylproline [extracellular space] <-> Glycylproline [periplasm]

597. Glycyl-L-proline transport via ABC system, periplasmatic (GLYPROabcpp)
   ATP [cytosol] + Glycylproline [periplasm] + H2O [cytosol] -> ADP [cytosol] + Glycylproline [cytosol] + H+ [cytosol] + phosphate [cytosol]

598. Glycyl-L-tyrosine diffusion extracellular to periplasm (GLYTYRtex)
   Glycyl-L-tyrosine [extracellular space] <-> Glycyl-L-tyrosine [periplasm]

599. Glycyl-L-tyrosine transport via ABC system, periplasmatic (GLYTYRabcpp)
   ATP [cytosol] + Glycyl-L-tyrosine [periplasm] + H2O [cytosol] -> ADP [cytosol] + Glycyl-L-tyrosine [cytosol] + H+ [cytosol] + phosphate [cytosol]

600. Glycine diffusion extracellular to periplasm (GLYtex)
   Glycine [extracellular space] <-> Glycine [periplasm]

601. Glycine Reversible Transport via Proton Symport, periplasmatic (GLYt2rpp)
   Glycine [periplasm] + H+ [periplasm] <-> Glycine [cytosol] + H+ [cytosol]

602. Gemfibrozil 1-O-Beta-Glucuronide diffusion extracellular to periplasm (GMFL_GLCtex)
   Gemfibrozil 1-O-Beta-Glucuronide [extracellular space] <-> Gemfibrozil 1-O-Beta-Glucuronide [periplasm]

603. Glucuronate transport in via proton symport Gemfibrozil 1-O-Beta-Glucuronide, periplasmatic (GMFL_GLCt2pp)
   Gemfibrozil 1-O-Beta-Glucuronide [periplasm] + H+ [periplasm] -> Gemfibrozil 1-O-Beta-Glucuronide [cytosol] + H+ [cytosol]

604. M3 Glucuronide diffusion extracellular to periplasm (GMFL_MIII_GLCtex)
   M3 Glucuronide [extracellular space] <-> M3 Glucuronide [periplasm]

605. Glucuronate transport in via proton symport M3 Glucuronide, periplasmatic (GMFL_MIII_GLCt2pp)
   M3 Glucuronide [periplasm] + H+ [periplasm] -> M3 Glucuronide [cytosol] + H+ [cytosol]

606. beta-glucuronidase reaction product export Gemfibrozil M3 (Benzoic Acid Metabolite), periplasmatic (GMFL_MIIItepp)
   Gemfibrozil M3 (Benzoic Acid Metabolite) [cytosol] -> Gemfibrozil M3 (Benzoic Acid Metabolite) [periplasm]

607. Gemfibrozil M3 (Benzoic Acid Metabolite) diffusion extracellular to periplasm (GMFL_MIIItex)
   Gemfibrozil M3 (Benzoic Acid Metabolite) [extracellular space] <-> Gemfibrozil M3 (Benzoic Acid Metabolite) [periplasm]

608. M2 Glucuronide diffusion extracellular to periplasm (GMFL_MII_GLCtex)
   M2 Glucuronide [extracellular space] <-> M2 Glucuronide [periplasm]

609. Glucuronate transport in via proton symport M2 Glucuronide, periplasmatic (GMFL_MII_GLCt2pp)
   M2 Glucuronide [periplasm] + H+ [periplasm] -> M2 Glucuronide [cytosol] + H+ [cytosol]

610. beta-glucuronidase reaction product export Gemfibrozil M2 (Benzyl Alcohol Metabolite), periplasmatic (GMFL_MIItepp)
   Gemfibrozil M2 (Benzyl Alcohol Metabolite) [cytosol] -> Gemfibrozil M2 (Benzyl Alcohol Metabolite) [periplasm]

611. Gemfibrozil M2 (Benzyl Alcohol Metabolite) diffusion extracellular to periplasm (GMFL_MIItex)
   Gemfibrozil M2 (Benzyl Alcohol Metabolite) [extracellular space] <-> Gemfibrozil M2 (Benzyl Alcohol Metabolite) [periplasm]

612. M1 Glucuronide diffusion extracellular to periplasm (GMFL_MI_GLCtex)
   M1 Glucuronide [extracellular space] <-> M1 Glucuronide [periplasm]

613. Glucuronate transport in via proton symport M1 Glucuronide, periplasmatic (GMFL_MI_GLCt2pp)
   M1 Glucuronide [periplasm] + H+ [periplasm] -> M1 Glucuronide [cytosol] + H+ [cytosol]

614. beta-glucuronidase reaction product export Gemfibrozil M1 (4-Ring Hydroxylated Metabolite), periplasmatic (GMFL_MItepp)
   Gemfibrozil M1 (4-Ring Hydroxylated Metabolite) [cytosol] -> Gemfibrozil M1 (4-Ring Hydroxylated Metabolite) [periplasm]

615. Gemfibrozil M1 (4-Ring Hydroxylated Metabolite) diffusion extracellular to periplasm (GMFL_MItex)
   Gemfibrozil M1 (4-Ring Hydroxylated Metabolite) [extracellular space] <-> Gemfibrozil M1 (4-Ring Hydroxylated Metabolite) [periplasm]

616. beta-glucuronidase reaction product export Gemfibrozil, periplasmatic (GMFLtepp)
   Gemfibrozil [cytosol] -> Gemfibrozil [periplasm]

617. Gemfibrozil diffusion extracellular to periplasm (GMFLtex)
   Gemfibrozil [extracellular space] <-> Gemfibrozil [periplasm]

618. Guanosine diffusion extracellular to periplasm (GSNtex)
   Guanosine [extracellular space] <-> Guanosine [periplasm]

619. Guanosine Transport in via Proton Symport Reversible, periplasmatic (GSNt2rpp)
   Guanosine [periplasm] + H+ [periplasm] <-> Guanosine [cytosol] + H+ [cytosol]

620. glucuronide-thiomethyl-acetaminophen conjugate diffusion extracellular to periplasm (GTACMPtex)
   glucuronide-thiomethyl-acetaminophen conjugate [extracellular space] <-> glucuronide-thiomethyl-acetaminophen conjugate [periplasm]

621. Glucuronate transport in via proton symport glucuronide-thiomethyl-acetaminophen conjugate, periplasmatic (GTACMPt2pp)
   glucuronide-thiomethyl-acetaminophen conjugate [periplasm] + H+ [periplasm] -> glucuronide-thiomethyl-acetaminophen conjugate [cytosol] + H+ [cytosol]

622. Water diffusion extracellular to periplasm (H2Otex)
   H2O [extracellular space] <-> H2O [periplasm]

623. H2O Transport via Diffusion, periplasmatic (H2Otpp)
   H2O [periplasm] <-> H2O [cytosol]

624. hydrogen transport, periplasmatic (H2tdpp)
   Hydrogen [cytosol] <-> Hydrogen [periplasm]

625. Hydrogen diffusion extracellular to periplasm (H2tex)
   Hydrogen [extracellular space] <-> Hydrogen [periplasm]

626. Hexadecanoate (n-C16:0) diffusion extracellular to periplasm (HDCAtex)
   Hexadecanoate (n-C16:0) [extracellular space] <-> Hexadecanoate (n-C16:0) [periplasm]

627. Hexadecanoate transport via proton symport, periplasmatic (HDCAt2pp)
   H+ [periplasm] + Hexadecanoate (n-C16:0) [periplasm] -> H+ [cytosol] + Hexadecanoate (n-C16:0) [cytosol]

628. hexanesulfonate diffusion extracellular to periplasm (HEXStex)
   hexanesulfonate [extracellular space] <-> hexanesulfonate [periplasm]

629. hexanesulfonate transport via ABC system, periplasmatic (HEXSabcpp)
   ATP [cytosol] + H2O [cytosol] + hexanesulfonate [periplasm] -> ADP [cytosol] + H+ [cytosol] + hexanesulfonate [cytosol] + phosphate [cytosol]

630. Mercury (Hg+2) ABC transporter, periplasmatic (HG2abcpp)
   ATP [cytosol] + H2O [cytosol] + Hg2+ [cytosol] -> ADP [cytosol] + H+ [cytosol] + Hg2+ [periplasm] + phosphate [cytosol]

631. Hg2+ diffusion extracellular to periplasm (HG2tex)
   Hg2+ [extracellular space] <-> Hg2+ [periplasm]

632. L-histidine diffusion extracellular to periplasm (HIS_Ltex)
   L-histidine [extracellular space] <-> L-histidine [periplasm]

633. Transport of L-Histidine by Y+ Transporter, periplasmatic (HISCAT1pp)
   L-histidine [cytosol] <-> L-histidine [periplasm]

634. L-histidine transport via ABC system, periplasmatic (HISabcpp), EC 3.6.3.21
   ATP [cytosol] + H2O [cytosol] + L-histidine [periplasm] -> ADP [cytosol] + H+ [cytosol] + L-histidine [cytosol] + phosphate [cytosol]

635. L histidine transport in via proton symport, periplasmatic (HISt2pp)
   H+ [periplasm] + L-histidine [periplasm] -> H+ [cytosol] + L-histidine [cytosol]

636. Hesperetin 3,7-Diglucuronide diffusion extracellular to periplasm (HST_37_DIGLCtex)
   Hesperetin 3,7-Diglucuronide [extracellular space] <-> Hesperetin 3,7-Diglucuronide [periplasm]

637. Glucuronate transport in via proton symport Hesperetin 3 7-Diglucuronide, periplasmatic (HST_37_DIGLCt2pp)
   H+ [periplasm] + Hesperetin 3,7-Diglucuronide [periplasm] -> H+ [cytosol] + Hesperetin 3,7-Diglucuronide [cytosol]

638. Hesperetin 3-O-Glucuronide 7-Sulfate diffusion extracellular to periplasm (HST_3GLC_7Stex)
   Hesperetin 3-O-Glucuronide 7-Sulfate [extracellular space] <-> Hesperetin 3-O-Glucuronide 7-Sulfate [periplasm]

639. Glucuronate transport in via proton symport Hesperetin 3-O-Glucuronide 7-Sulfate, periplasmatic (HST_3GLC_7St2pp)
   H+ [periplasm] + Hesperetin 3-O-Glucuronide 7-Sulfate [periplasm] -> H+ [cytosol] + Hesperetin 3-O-Glucuronide 7-Sulfate [cytosol]

640. Hesperetin 3-O-Glucuronide (Aglycone Of Hesperidin) diffusion extracellular to periplasm (HST_3_GLCtex)
   Hesperetin 3-O-Glucuronide (Aglycone Of Hesperidin) [extracellular space] <-> Hesperetin 3-O-Glucuronide (Aglycone Of Hesperidin) [periplasm]

641. Glucuronate transport in via proton symport Hesperetin 3-O-Glucuronide (Aglycone Of Hesperidin), periplasmatic (HST_3_GLCt2pp)
   H+ [periplasm] + Hesperetin 3-O-Glucuronide (Aglycone Of Hesperidin) [periplasm] -> H+ [cytosol] + Hesperetin 3-O-Glucuronide (Aglycone Of Hesperidin) [cytosol]

642. beta-glucuronidase reaction product export Hesperetin 3-O-Glucuronide (Aglycone Of Hesperidin), periplasmatic (HST_3_GLCtepp)
   Hesperetin 3-O-Glucuronide (Aglycone Of Hesperidin) [cytosol] -> Hesperetin 3-O-Glucuronide (Aglycone Of Hesperidin) [periplasm]

643. beta-glucuronidase reaction product export Hesperetin 3-O-Sulfate, periplasmatic (HST_3_Stepp)
   Hesperetin 3-O-Sulfate [cytosol] -> Hesperetin 3-O-Sulfate [periplasm]

644. Hesperetin 3-O-Sulfate diffusion extracellular to periplasm (HST_3_Stex)
   Hesperetin 3-O-Sulfate [extracellular space] <-> Hesperetin 3-O-Sulfate [periplasm]

645. Hesperetin 7-O-Glucuronide 3-Sulfate diffusion extracellular to periplasm (HST_7GLC_3Stex)
   Hesperetin 7-O-Glucuronide 3-Sulfate [extracellular space] <-> Hesperetin 7-O-Glucuronide 3-Sulfate [periplasm]

646. Glucuronate transport in via proton symport Hesperetin 7-O-Glucuronide 3-Sulfate, periplasmatic (HST_7GLC_3St2pp)
   H+ [periplasm] + Hesperetin 7-O-Glucuronide 3-Sulfate [periplasm] -> H+ [cytosol] + Hesperetin 7-O-Glucuronide 3-Sulfate [cytosol]

647. Hesperetin 7-O-Glucuronide (Aglycone Of Hesperidin) diffusion extracellular to periplasm (HST_7_GLCtex)
   Hesperetin 7-O-Glucuronide (Aglycone Of Hesperidin) [extracellular space] <-> Hesperetin 7-O-Glucuronide (Aglycone Of Hesperidin) [periplasm]

648. Glucuronate transport in via proton symport Hesperetin 7-O-Glucuronide (Aglycone Of Hesperidin), periplasmatic (HST_7_GLCt2pp)
   H+ [periplasm] + Hesperetin 7-O-Glucuronide (Aglycone Of Hesperidin) [periplasm] -> H+ [cytosol] + Hesperetin 7-O-Glucuronide (Aglycone Of Hesperidin) [cytosol]

649. beta-glucuronidase reaction product export Hesperetin 7-O-Glucuronide (Aglycone Of Hesperidin), periplasmatic (HST_7_GLCtepp)
   Hesperetin 7-O-Glucuronide (Aglycone Of Hesperidin) [cytosol] -> Hesperetin 7-O-Glucuronide (Aglycone Of Hesperidin) [periplasm]

650. beta-glucuronidase reaction product export Hesperetin 7-O-Sulfate, periplasmatic (HST_7_Stepp)
   Hesperetin 7-O-Sulfate [cytosol] -> Hesperetin 7-O-Sulfate [periplasm]

651. Hesperetin 7-O-Sulfate diffusion extracellular to periplasm (HST_7_Stex)
   Hesperetin 7-O-Sulfate [extracellular space] <-> Hesperetin 7-O-Sulfate [periplasm]

652. beta-glucuronidase reaction product export Hesperetin, periplasmatic (HSTtepp)
   Hesperetin [cytosol] -> Hesperetin [periplasm]

653. Hesperetin diffusion extracellular to periplasm (HSTtex)
   Hesperetin [extracellular space] <-> Hesperetin [periplasm]

654. Hypoxanthine diffusion extracellular to periplasm (HXANtex)
   Hypoxanthine [extracellular space] <-> Hypoxanthine [periplasm]

655. Hypoxanthine transport irreversible, periplasmatic (HYXNtipp)
   Hypoxanthine [periplasm] -> Hypoxanthine [cytosol]

656. proton diffusion extracellular to periplasm (Htex)
   H+ [extracellular space] <-> H+ [periplasm]

657. ibuprofen acyl glucuronide diffusion extracellular to periplasm (IBUPGLUCtex)
   ibuprofen acyl glucuronide [extracellular space] <-> ibuprofen acyl glucuronide [periplasm]

658. Glucuronate transport in via proton symport ibuprofen acyl glucuronide, periplasmatic (IBUPGLUCt2pp)
   H+ [periplasm] + ibuprofen acyl glucuronide [periplasm] -> H+ [cytosol] + ibuprofen acyl glucuronide [cytosol]

659. beta-glucuronidase reaction product export ibuprofen-S, periplasmatic (IBUP_Stepp)
   ibuprofen-S [cytosol] -> ibuprofen-S [periplasm]

660. ibuprofen-S diffusion extracellular to periplasm (IBUP_Stex)
   ibuprofen-S [extracellular space] <-> ibuprofen-S [periplasm]

661. L-Idonate diffusion extracellular to periplasm (IDON_Ltex)
   L-Idonate [extracellular space] <-> L-Idonate [periplasm]

662. L-idonate transport via proton symport, reversible, periplasmatic (IDONt2rpp), EC 3.6.3
   H+ [periplasm] + L-Idonate [periplasm] <-> H+ [cytosol] + L-Idonate [cytosol]

663. L-isoleucine diffusion extracellular to periplasm (ILE_Ltex)
   L-isoleucine [extracellular space] <-> L-isoleucine [periplasm]

664. L-isoleucine transport via ABC system, periplasmatic (ILEabcpp)
   ATP [cytosol] + H2O [cytosol] + L-isoleucine [periplasm] -> ADP [cytosol] + H+ [cytosol] + L-isoleucine [cytosol] + phosphate [cytosol]

665. L-isoleucine reversible transport via proton symport, periplasmatic (ILEt2rpp)
   H+ [periplasm] + L-isoleucine [periplasm] <-> H+ [cytosol] + L-isoleucine [cytosol]

666. Indomethacin Glucuronide diffusion extracellular to periplasm (IMN_GLCtex)
   Indomethacin Glucuronide [extracellular space] <-> Indomethacin Glucuronide [periplasm]

667. Glucuronate transport in via proton symport Indomethacin Glucuronide, periplasmatic (IMN_GLCt2pp)
   H+ [periplasm] + Indomethacin Glucuronide [periplasm] -> H+ [cytosol] + Indomethacin Glucuronide [cytosol]

668. beta-glucuronidase reaction product export Indomethacin, periplasmatic (IMNtepp)
   Indomethacin [cytosol] -> Indomethacin [periplasm]

669. Indomethacin diffusion extracellular to periplasm (IMNtex)
   Indomethacin [extracellular space] <-> Indomethacin [periplasm]

670. indole-3-acetate diffusion extracellular to periplasm (IND3ACtex)
   indole-3-acetate [extracellular space] <-> indole-3-acetate [periplasm]

671. Indole-3-acetate transport in via proton symport reversible, periplasmatic (IND3ACt2rpp)
   H+ [periplasm] + indole-3-acetate [periplasm] <-> H+ [cytosol] + indole-3-acetate [cytosol]

672. Indole diffusion extracellular to periplasm (INDOLEtex)
   Indole [extracellular space] <-> Indole [periplasm]

673. Indole transport via proton symport, reversible, periplasmatic (INDOLEt2rpp)
   H+ [periplasm] + Indole [periplasm] <-> H+ [cytosol] + Indole [cytosol]

674. Inosine diffusion extracellular to periplasm (INStex)
   Inosine [extracellular space] <-> Inosine [periplasm]

675. Inosine Transport in via Proton Symport, Reversible, periplasmatic (INSt2pp)
   H+ [periplasm] + Inosine [periplasm] <-> H+ [cytosol] + Inosine [cytosol]

676. Indanyl Glucuronide M1 diffusion extracellular to periplasm (INV_M1tex)
   Indanyl Glucuronide M1 [extracellular space] <-> Indanyl Glucuronide M1 [periplasm]

677. Glucuronate transport in via proton symport Indanyl Glucuronide M1, periplasmatic (INV_M1t2pp)
   H+ [periplasm] + Indanyl Glucuronide M1 [periplasm] -> H+ [cytosol] + Indanyl Glucuronide M1 [cytosol]

678. beta-glucuronidase reaction product export Indinavir, periplasmatic (INVtepp)
   Indinavir [cytosol] -> Indinavir [periplasm]

679. Indinavir diffusion extracellular to periplasm (INVtex)
   Indinavir [extracellular space] <-> Indinavir [periplasm]

680. Isethionic acid diffusion extracellular to periplasm (ISETACtex)
   Isethionic acid [extracellular space] <-> Isethionic acid [periplasm]

681. isethionate transport via ABC system, periplasmatic (ISETACabcpp)
   ATP [cytosol] + H2O [cytosol] + Isethionic acid [periplasm] -> ADP [cytosol] + H+ [cytosol] + Isethionic acid [cytosol] + phosphate [cytosol]

682. Isoniazid diffusion extracellular to periplasm (ISNZDtex)
   Isoniazid [extracellular space] <-> Isoniazid [periplasm]

683. Isoniazid permease, periplasmatic (ISNZDppp)
   Isoniazid [periplasm] <-> Isoniazid [cytosol]

684. Isosorbide 5-Mononitrate 2-Beta-D-Glucuronide diffusion extracellular to periplasm (ISOSORBIDE_5MN_GLCtex)
   Isosorbide 5-Mononitrate 2-Beta-D-Glucuronide [extracellular space] <-> Isosorbide 5-Mononitrate 2-Beta-D-Glucuronide [periplasm]

685. Glucuronate transport in via proton symport Isosorbide 5-Mononitrate 2-Beta-D-Glucuronide, periplasmatic (ISOSORBIDE_5MN_GLCt2pp)
   H+ [periplasm] + Isosorbide 5-Mononitrate 2-Beta-D-Glucuronide [periplasm] -> H+ [cytosol] + Isosorbide 5-Mononitrate 2-Beta-D-Glucuronide [cytosol]

686. beta-glucuronidase reaction product export Isosorbide 5-Mononitrate, periplasmatic (ISOSORBIDE_5MNtepp)
   Isosorbide 5-Mononitrate [cytosol] -> Isosorbide 5-Mononitrate [periplasm]

687. Isosorbide 5-Mononitrate  diffusion extracellular to periplasm (ISOSORBIDE_5MNtex)
   Isosorbide 5-Mononitrate [extracellular space] <-> Isosorbide 5-Mononitrate [periplasm]

688. Ketoprofen Glucuronide diffusion extracellular to periplasm (KPROFEN_GLCtex)
   Ketoprofen Glucuronide [extracellular space] <-> Ketoprofen Glucuronide [periplasm]

689. Glucuronate transport in via proton symport Ketoprofen Glucuronide, periplasmatic (KPROFEN_GLCt2pp)
   H+ [periplasm] + Ketoprofen Glucuronide [periplasm] -> H+ [cytosol] + Ketoprofen Glucuronide [cytosol]

690. beta-glucuronidase reaction product export Ketoprofen (2-(3-Benzoylphenyl)Propionic Acid), periplasmatic (KPROFENtepp)
   Ketoprofen (2-(3-Benzoylphenyl)Propionic Acid) [cytosol] -> Ketoprofen (2-(3-Benzoylphenyl)Propionic Acid) [periplasm]

691. Ketoprofen (2-(3-Benzoylphenyl)Propionic Acid) diffusion extracellular to periplasm (KPROFENtex)
   Ketoprofen (2-(3-Benzoylphenyl)Propionic Acid) [extracellular space] <-> Ketoprofen (2-(3-Benzoylphenyl)Propionic Acid) [periplasm]

692. potassium diffusion extracellular to periplasm (Ktex)
   potassium [extracellular space] <-> potassium [periplasm]

693. potassium transport via uniport reversible (facilitated diffusion), periplasmatic (Kt1rpp)
   potassium [periplasm] <-> potassium [cytosol]

694. potassium proton antiporter irreversible, periplasmatic (Kt3pp)
   H+ [periplasm] + potassium [cytosol] -> H+ [cytosol] + potassium [periplasm]

695. Lactulose diffusion extracellular to periplasm (LACTLtex)
   Lactulose [extracellular space] <-> Lactulose [periplasm]

696. Lactulose transport via proton symport, periplasmatic (LACTLtpp)
   H+ [periplasm] + Lactulose [periplasm] <-> H+ [cytosol] + Lactulose [cytosol]

697. D-lactate diffusion extracellular to periplasm (LAC_Dtex)
   D-lactate [extracellular space] <-> D-lactate [periplasm]

698. D-Lactate Transport via Proton Symport, periplasmatic (D_LACt2pp)
   H+ [periplasm] + D-lactate [periplasm] <-> H+ [cytosol] + D-lactate [cytosol]

699. L-lactate diffusion extracellular to periplasm (LAC_Ltex)
   L-lactate [extracellular space] <-> L-lactate [periplasm]

700. L-Lactate Reversible Transport via Proton Symport, periplasmatic (L_LACt2rpp)
   H+ [periplasm] + L-lactate [periplasm] <-> H+ [cytosol] + L-lactate [cytosol]

701. Lactose diffusion extracellular to periplasm (LCTStex)
   Lactose [extracellular space] <-> Lactose [periplasm]

702. lactose transport via ABC system (import), periplasmatic (LCTSabcpp)
   ATP [cytosol] + H2O [cytosol] + Lactose [periplasm] -> ADP [cytosol] + H+ [cytosol] + Lactose [cytosol] + phosphate [cytosol]

703. Lactose transport via proton symport, periplasmatic (LCTStpp)
   H+ [periplasm] + Lactose [periplasm] <-> H+ [cytosol] + Lactose [cytosol]

704. L-cysteate(1-) diffusion extracellular to periplasm (LCYSTtex)
   L-cysteate(1-) [extracellular space] <-> L-cysteate(1-) [periplasm]

705. L-cysteate transport via ABC system, periplasmatic (LCYSTabcpp)
   L-cysteate(1-) [periplasm] + ATP [cytosol] + H2O [cytosol] -> L-cysteate(1-) [cytosol] + ADP [cytosol] + H+ [cytosol] + phosphate [cytosol]

706. L-leucine diffusion extracellular to periplasm (LEU_Ltex)
   L-leucine [extracellular space] <-> L-leucine [periplasm]

707. L-leucine transport via ABC system, periplasmatic (LEUabcpp)
   ATP [cytosol] + H2O [cytosol] + L-leucine [periplasm] -> ADP [cytosol] + H+ [cytosol] + L-leucine [cytosol] + phosphate [cytosol]

708. L-leucine reversible transport via proton symport, periplasmatic (LEUt2rpp)
   H+ [periplasm] + L-leucine [periplasm] <-> H+ [cytosol] + L-leucine [cytosol]

709. beta-glucuronidase reaction product export Losartan-E3174/ losartan-M6, periplasmatic (LST4EXPtepp)
   Losartan-E3174/ losartan-M6 [cytosol] -> Losartan-E3174/ losartan-M6 [periplasm]

710. Losartan-E3174/ losartan-M6 diffusion extracellular to periplasm (LST4EXPtex)
   Losartan-E3174/ losartan-M6 [extracellular space] <-> Losartan-E3174/ losartan-M6 [periplasm]

711. Losartan-N1-glucuronide diffusion extracellular to periplasm (LSTN1GLUCtex)
   Losartan-N1-glucuronide [extracellular space] <-> Losartan-N1-glucuronide [periplasm]

712. Glucuronate transport in via proton symport Losartan-N1-glucuronide, periplasmatic (LSTN1GLUCt2pp)
   H+ [periplasm] + Losartan-N1-glucuronide [periplasm] -> H+ [cytosol] + Losartan-N1-glucuronide [cytosol]

713. Losartan-M4 (glucuronide derivative) diffusion extracellular to periplasm (LSTNM4tex)
   Losartan-M4 (glucuronide derivative) [extracellular space] <-> Losartan-M4 (glucuronide derivative) [periplasm]

714. Glucuronate transport in via proton symport Losartan-M4 (glucuronide derivative), periplasmatic (LSTNM4t2pp)
   H+ [periplasm] + Losartan-M4 (glucuronide derivative) [periplasm] -> H+ [cytosol] + Losartan-M4 (glucuronide derivative) [cytosol]

715. Losartan-N2-glucuronide / Losartan-M7 diffusion extracellular to periplasm (LSTNM7tex)
   Losartan-N2-glucuronide / Losartan-M7 [extracellular space] <-> Losartan-N2-glucuronide / Losartan-M7 [periplasm]

716. Glucuronate transport in via proton symport Losartan-N2-glucuronide / Losartan-M7, periplasmatic (LSTNM7t2pp)
   H+ [periplasm] + Losartan-N2-glucuronide / Losartan-M7 [periplasm] -> H+ [cytosol] + Losartan-N2-glucuronide / Losartan-M7 [cytosol]

717. beta-glucuronidase reaction product export Losartan, periplasmatic (LSTNtepp)
   Losartan [cytosol] -> Losartan [periplasm]

718. Losartan diffusion extracellular to periplasm (LSTNtex)
   Losartan [extracellular space] <-> Losartan [periplasm]

719. Maltohexaose diffusion extracellular to periplasm (MALTHXtex)
   Maltohexaose [extracellular space] <-> Maltohexaose [periplasm]

720. maltohexaose transport via ABC system, periplasmatic (MALTHXabcpp)
   ATP [cytosol] + H2O [cytosol] + Maltohexaose [periplasm] -> ADP [cytosol] + H+ [cytosol] + Maltohexaose [cytosol] + phosphate [cytosol]

721. maltotriose diffusion extracellular to periplasm (MALTTRtex)
   maltotriose [extracellular space] <-> maltotriose [periplasm]

722. Maltotriose transport via ABC system, periplasmatic (MALTTRabcpp), EC 3.6.3
   ATP [cytosol] + H2O [cytosol] + maltotriose [periplasm] -> ADP [cytosol] + H+ [cytosol] + maltotriose [cytosol] + phosphate [cytosol]

723. Maltose diffusion extracellular to periplasm (MALTtex)
   Maltose [extracellular space] <-> Maltose [periplasm]

724. maltose transport via ABC system, periplasmatic (MALTabcpp), EC 3.6.3.19
   ATP [cytosol] + H2O [cytosol] + Maltose [periplasm] -> ADP [cytosol] + H+ [cytosol] + Maltose [cytosol] + phosphate [cytosol]

725. maltose transport via PEP:Pyr PTS, periplasmatic (MALTptspp)
   Maltose [periplasm] + Phosphoenolpyruvate [cytosol] -> Maltose 6-phosphate [cytosol] + Pyruvate [cytosol]

726. (S)-malate(2-) diffusion extracellular to periplasm (MAL_Ltex)
   L-malate [extracellular space] <-> L-malate [periplasm]

727. Malate transport via proton symport (2 H), periplasmatic (MALt2_2pp)
   2 H+ [periplasm] + L-malate [periplasm] -> 2 H+ [cytosol] + L-malate [cytosol]

728. D-Mannose 6-phosphate diffusion extracellular to periplasm (MAN6Ptex)
   D-Mannose 6-phosphate [extracellular space] <-> D-Mannose 6-phosphate [periplasm]

729. Mannose-6-phosphate transport via phosphate antiport, periplasmatic (MAN6Pt6_2pp)
   D-Mannose 6-phosphate [periplasm] + 2 phosphate [cytosol] -> D-Mannose 6-phosphate [cytosol] + 2 phosphate [periplasm]

730. mannotriose (beta-1,4) diffusion extracellular to periplasm (MANTRtex)
   mannotriose (beta-1,4) [extracellular space] <-> mannotriose (beta-1,4) [periplasm]

731. mannotriose transport via ABC transporter, periplasmatic (MANTRabcpp)
   ATP [cytosol] + H2O [cytosol] + mannotriose (beta-1,4) [periplasm] -> ADP [cytosol] + H+ [cytosol] + mannotriose (beta-1,4) [cytosol] + phosphate [cytosol]

732. D-Mannose diffusion extracellular to periplasm (MANtex)
   D-Mannose [extracellular space] <-> D-Mannose [periplasm]

733. mannose transport via ABC transporter, periplasmatic (MANabcpp)
   ATP [cytosol] + H2O [cytosol] + D-Mannose [periplasm] -> ADP [cytosol] + H+ [cytosol] + D-Mannose [cytosol] + phosphate [cytosol]

734. D-mannose transport via PEP:Pyr PTS, periplasmatic (MANptspp)
   D-Mannose [periplasm] + Phosphoenolpyruvate [cytosol] -> D-Mannose 6-phosphate [cytosol] + Pyruvate [cytosol]

735. Midazolam-Glucuronide diffusion extracellular to periplasm (MDZGLCtex)
   Midazolam-Glucuronide [extracellular space] <-> Midazolam-Glucuronide [periplasm]

736. Glucuronate transport in via proton symport Midazolam-glucuronide, periplasmatic (MDZGLCt2pp)
   H+ [periplasm] + Midazolam-Glucuronide [periplasm] -> H+ [cytosol] + Midazolam-Glucuronide [cytosol]

737. Midazolam Glucuronide diffusion extracellular to periplasm (MDZ_GLCtex)
   Midazolam Glucuronide [extracellular space] <-> Midazolam Glucuronide [periplasm]

738. Glucuronate transport in via proton symport Midazolam Glucuronide, periplasmatic (MDZ_GLCt2pp)
   H+ [periplasm] + Midazolam Glucuronide [periplasm] -> H+ [cytosol] + Midazolam Glucuronide [cytosol]

739. beta-glucuronidase reaction product export Midazolam, periplasmatic (MDZtepp)
   Midazolam [cytosol] -> Midazolam [periplasm]

740. Midazolam diffusion extracellular to periplasm (MDZtex)
   Midazolam [extracellular space] <-> Midazolam [periplasm]

741. Melibiose diffusion extracellular to periplasm (MELIBtex)
   Melibiose [extracellular space] <-> Melibiose [periplasm]

742. Melibiose transport in via symport, reversible, periplasmatic (MELIBt2rpp)
   H+ [periplasm] + Melibiose [periplasm] <-> H+ [cytosol] + Melibiose [cytosol]

743. methanol diffusion extracellular to periplasm (MEOHtex)
   methanol [extracellular space] <-> methanol [periplasm]

744. Methanol Diffusion, periplasmatic (MEOHt2pp)
   methanol [periplasm] <-> methanol [cytosol]

745. L-methionyl-L-alanine diffusion extracellular to periplasm (METALAtex)
   L-methionyl-L-alanine [extracellular space] <-> L-methionyl-L-alanine [periplasm]

746. L-methionyl-L-alanine transport via ABC system, periplasmatic (METALAabcpp)
   ATP [cytosol] + H2O [cytosol] + L-methionyl-L-alanine [periplasm] -> ADP [cytosol] + H+ [cytosol] + L-methionyl-L-alanine [cytosol] + phosphate [cytosol]

747. L-methionine-R-sulfoxide diffusion extracellular to periplasm (METSOX_R_Ltex)
   L-methionine-R-sulfoxide [extracellular space] <-> L-methionine-R-sulfoxide [periplasm]

748. L-methionine R-oxide transport via ABC system, periplasmatic (METSOX2abcpp)
   ATP [cytosol] + H2O [cytosol] + L-methionine-R-sulfoxide [periplasm] -> ADP [cytosol] + H+ [cytosol] + L-methionine-R-sulfoxide [cytosol] + phosphate [cytosol]

749. L-Methionine Sulfoxide diffusion extracellular to periplasm (METSOX_S_Ltex)
   L-Methionine Sulfoxide [extracellular space] <-> L-Methionine Sulfoxide [periplasm]

750. L-methionine S-oxide transport via ABC system, periplasmatic (METSOX1abcpp)
   ATP [cytosol] + H2O [cytosol] + L-Methionine Sulfoxide [periplasm] -> ADP [cytosol] + H+ [cytosol] + L-Methionine Sulfoxide [cytosol] + phosphate [cytosol]

751. D-Methionine diffusion extracellular to periplasm (MET_Dtex)
   D-Methionine [extracellular space] <-> D-Methionine [periplasm]

752. D-methionine transport via ABC system, periplasmatic (METDabcpp)
   ATP [cytosol] + H2O [cytosol] + D-Methionine [periplasm] -> ADP [cytosol] + H+ [cytosol] + D-Methionine [cytosol] + phosphate [cytosol]

753. L-methionine diffusion extracellular to periplasm (MET_Ltex)
   L-methionine [extracellular space] <-> L-methionine [periplasm]

754. L-methionine transport via ABC system, periplasmatic (METabcpp)
   ATP [cytosol] + H2O [cytosol] + L-methionine [periplasm] -> ADP [cytosol] + H+ [cytosol] + L-methionine [cytosol] + phosphate [cytosol]

755. magnesium diffusion extracellular to periplasm (MG2tex)
   magnesium [extracellular space] <-> magnesium [periplasm]

756. magnesium transport via ABC system, periplasmatic (MG2abcpp)
   ATP [cytosol] + H2O [cytosol] + magnesium [periplasm] -> ADP [cytosol] + H+ [cytosol] + magnesium [cytosol] + phosphate [cytosol]

757. magnesium transport in/out via permease (no H+), periplasmatic (MGt5pp)
   magnesium [cytosol] <-> magnesium [periplasm]

758. Misonidazole Glucuronide diffusion extracellular to periplasm (MISO_GLCtex)
   Misonidazole Glucuronide [extracellular space] <-> Misonidazole Glucuronide [periplasm]

759. Glucuronate transport in via proton symport Misonidazole Glucuronide, periplasmatic (MISO_GLCt2pp)
   H+ [periplasm] + Misonidazole Glucuronide [periplasm] -> H+ [cytosol] + Misonidazole Glucuronide [cytosol]

760. beta-glucuronidase reaction product export Misonidazole, periplasmatic (MISOtepp)
   Misonidazole [cytosol] -> Misonidazole [periplasm]

761. Misonidazole diffusion extracellular to periplasm (MISOtex)
   Misonidazole [extracellular space] <-> Misonidazole [periplasm]

762. Menaquinone Secretion/ Uptake (Menaquinone 8), periplasmatic (MK8tpp)
   Menaquinone 8 [cytosol] <-> Menaquinone 8 [periplasm]

763. Menaquinone 8 diffusion extracellular to periplasm (MQN8tex)
   Menaquinone 8 [extracellular space] <-> Menaquinone 8 [periplasm]